Pathway: Propanoate metabolism - Chlamydia trachomatis D/SotonD5
KEGG pathway ctro00640
Organism: Chlamydia trachomatis D/SotonD5 (Prokaryotes > Bacteria > Chlamydiota > Chlamydia)
Derived from the reference map by orthology, which does not show that the pathway is active here.
Class: Metabolism > Carbohydrate metabolism

## Reactions
  Thiamin diphosphate + 2-Oxobutanoate => 2-(alpha-Hydroxypropyl)thiamine diphosphate. 2-Oxobutanoate + Thiamin diphosphate <=> 2-(alpha-Hydroxypropyl)thiamine diphosphate + CO2 (R10996, EC 1.2.4.4). Catalysed by 2-oxoisovalerate dehydrogenase E1 component: SOTOND5_00356.
  2-(alpha-Hydroxypropyl)thiamine diphosphate + Enzyme N6-(lipoyl)lysine <=> Enzyme N6-(S-propyldihydrolipoyl)lysine + Thiamin diphosphate (R10997, EC 1.2.4.4). Catalysed by 2-oxoisovalerate dehydrogenase E1 component: SOTOND5_00356.
  Enzyme N6-(dihydrolipoyl)lysine => Enzyme N6-(lipoyl)lysine. Enzyme N6-(dihydrolipoyl)lysine + NAD+ <=> Enzyme N6-(lipoyl)lysine + NADH + H+ (R07618, EC 1.8.1.4). Catalysed by dihydrolipoyl dehydrogenase: SOTOND5_00591.
  Acetyl-CoA => Malonyl-CoA. ATP + Acetyl-CoA + HCO3- <=> ADP + Orthophosphate + Malonyl-CoA (R00742, EC 6.4.1.2). Catalysed by acetyl-CoA carboxylase, biotin carboxylase subunit: SOTOND5_00126; acetyl-CoA carboxylase carboxyl transferase subunit alpha: SOTOND5_00274; acetyl-CoA carboxylase carboxyl transferase subunit beta: SOTOND5_00302; acetyl-CoA carboxylase biotin carboxyl carrier protein: SOTOND5_00125.
  Succinate <=> Succinyl-CoA. ATP + Succinate + CoA <=> ADP + Orthophosphate + Succinyl-CoA (R00405, EC 6.2.1.5). Catalysed by succinyl-CoA synthetase alpha subunit: SOTOND5_00878; succinyl-CoA synthetase beta subunit: SOTOND5_00877.

## Compounds on the reference map, across all species
Acetyl-CoA; Succinate; Thiamin diphosphate; Malonyl-CoA; Succinyl-CoA; beta-Alanine; Propanoyl-CoA; 2-Oxobutanoate; Glycerone phosphate; Propanoate; (S)-Lactate; 3-Oxopropanoate; (S)-Lactaldehyde; Propanal; Acrylic acid; Methylglyoxal; Propane-1,2-diol; (S)-Methylmalonyl-CoA; Propynoate; Lactoyl-CoA; Propenoyl-CoA; 3-Hydroxypropanoate; (R)-Methylmalonyl-CoA; Methylmalonate; 2-Methylcitrate; beta-Alanyl-CoA; Propanoyl phosphate; (Z)-But-2-ene-1,2,3-tricarboxylate; (2S,3R)-3-Hydroxybutane-1,2,3-tricarboxylate; Hydroxyacetone; 3-Hydroxypropionyl-CoA; Propane-1-ol; Propionyladenylate; 2-Hydroxybutanoic acid; 3-Oxopropionyl-CoA; (S)-Methylmalonate semialdehyde; Enzyme N6-(lipoyl)lysine; Enzyme N6-(dihydrolipoyl)lysine; 2-(alpha-Hydroxypropyl)thiamine diphosphate; Enzyme N6-(S-propyldihydrolipoyl)lysine; 2-Methyl-trans-aconitate

## Related pathways
  Glycolysis / Gluconeogenesis; Citrate cycle (TCA cycle); Glycine, serine and threonine metabolism; Cysteine and methionine metabolism; Valine, leucine and isoleucine degradation; Pyruvate metabolism; Pantothenate and CoA biosynthesis
